1196178.3 (emmamglass/PATHGENN): Vitamin B6 metabolism
Organism: Listeria monocytogenes serotype 1/2a str. 98-2035
12 reactions and 10 genes.
The model file names no subsystems; reactions are grouped by the subsystem or pathway that their identifiers have in BiGG, VMH, KEGG or MetaCyc, so a group may be only a fragment of its pathway.
The model names genes by KEGG entries, such as metz:METMT2_0748. These are probably homologs, not this organism's own genes.

1. Pyridoxine:oxygen oxidoreductase (deaminating), EC 1.1.3.12, 1.4.3.5
   Pyridoxol + O2 => Pyridoxal + H2O2  (cytosol)
   Genes: metz:METMT2_0748

2. PYRIDOXINE-4-DEHYDROGENASE-RXN, EC 1.1.1.65
   NADP + Pyridoxol <=> NADPH + H+ + Pyridoxal  (cytosol)
   Genes: gma:AciX8_4547 or bur:Bcep18194_B2855 or sli:Slin_6541 or halq:Hrr1229_015230

3. Rxnbwi-11.D, EC 2.7.1.35
   ATP + Pyridoxal <=> ADP + Pyridoxal phosphate + H+  (cytosol)
   Genes: rsk:RSKD131_0231 or lmo:lmo0662

4. Pyridoxamine:oxygen oxidoreductase (deaminating), EC 1.4.3.5
   PM + H2O + O2 => NH3 + H2O2 + Pyridoxal  (cytosol)
   Genes: metz:METMT2_0748

5. O-Phospho-4-hydroxy-L-threonine:2-oxoglutarate aminotransferase, EC 2.6.1.52
   4-(Phosphonooxy)-threonine + 2-Oxoglutarate <=> 2-Oxo-3-hydroxy-4-phosphobutanoate + L-Glutamate  (cytosol)
   Genes: lmn:LM5578_0032

6. NAD-dependent threonine 4-phosphate dehydrogenase, EC 1.1.1.262
   NAD + 4-(Phosphonooxy)-threonine <=> 2-Amino-3-oxo-4-phosphonooxybutyrate + NADH + H+  (cytosol)
   Genes: rhj:HZY79_12550

7. rxn05116
   H+ + 2-Amino-3-oxo-4-phosphonooxybutyrate => 3-Amino-2-oxopropyl phosphate + CO2  (cytosol)
   Genes: rhj:HZY79_12550

8. 2.7.1.35 (Plastidal), EC 2.7.1.-
   ATP + Pyridoxol <=> ADP + H+ + Pyridoxine phosphate  (cytosol)
   Genes: rsk:RSKD131_0231 or lmo:lmo0662

9. 1.4.3.5 (Plastidal)
   Pyridoxine phosphate + O2 => Pyridoxal phosphate + H2O2  (cytosol)
   Genes: metz:METMT2_0748

10. 2.7.1.35 (Plastidal)
   ATP + PM <=> ADP + H+ + Pyridoxamine phosphate  (cytosol)
   Genes: rsk:RSKD131_0231 or lmo:lmo0662

11. 1.4.3.5 (Plastidal)
   Pyridoxamine phosphate + H2O + O2 => NH3 + Pyridoxal phosphate + H2O2  (cytosol)
   Genes: metz:METMT2_0748

12. O-Phospho-4-hydroxy-L-threonine phospho-lyase (adding water), EC 4.2.3.1
   H2O + 4-(Phosphonooxy)-threonine => 4-Hydroxy-L-threonine + Phosphate  (cytosol)
   Genes: lmn:LM5578_2741